P3_C4 (Mvgnu/glyclact): Fatty acid synthesis
Organism: an organism or community that the file does not name
4 reactions and 11 genes.
The model file names no subsystems; reactions are grouped by the subsystem or pathway that their identifiers have in BiGG, VMH, KEGG or MetaCyc, so a group may be only a fragment of its pathway.

1. Fatty acid biosynthesis (n-C14:1) (FASC141ACP)
   Dodecanoyl-ACP (n-C12:0ACP) + 2 H+ + Malonyl-[acyl-carrier protein] + NADPH => Acyl carrier protein + CO2 + H2O + NADP+ + Cis-tetradec-7-enoyl-[acyl-carrier protein] (n-C14:1)  (cytosol)
   Genes: (ACBEEBDG_05160 and ACBEEBDG_05533) or (ACBEEBDG_05160 and ACBEEBDG_05354 and ACBEEBDG_05533)
   MetaNetX MNXR99417

2. B-ketoacyl synthetase (octadecanoate) (KAS13), EC 2.3.1.41
   Acetyl-CoA + 23 H+ + 8 Malonyl CoA + 16 NADPH => 8 CO2 + 9 CoA + 7 H2O + 16 NADP+ + Octadecanoate (n-C18:0)  (cytosol)
   Genes: (ACBEEBDG_00481 and ACBEEBDG_01019 and ACBEEBDG_01020 and ACBEEBDG_02499 and ACBEEBDG_07604) or (ACBEEBDG_01019 and ACBEEBDG_01020 and ACBEEBDG_03853 and ACBEEBDG_05304 and ACBEEBDG_07604 and ACBEEBDG_07605)
   MetaNetX MNXR100911

3. B-ketoacyl synthetase (n-C18:1) (KAS17)
   Acetyl-CoA + 22 H+ + 8 Malonyl CoA + 15 NADPH => 8 CO2 + 9 CoA + 7 H2O + 15 NADP+ + Octadecenoate (n-C18:1)  (cytosol)
   Genes: (ACBEEBDG_00481 and ACBEEBDG_01019 and ACBEEBDG_01020 and ACBEEBDG_02499 and ACBEEBDG_07604) or (ACBEEBDG_01019 and ACBEEBDG_01020 and ACBEEBDG_03853 and ACBEEBDG_05304 and ACBEEBDG_07604 and ACBEEBDG_07605)
   MetaNetX MNXR100915

4. B-ketoacyl synthetase (n-C16:1) (KAS7)
   Acetyl-CoA + 19 H+ + 7 Malonyl CoA + 13 NADPH => 7 CO2 + 8 CoA + 6 H2O + Hexadecenoate (n-C16:1) + 13 NADP+  (cytosol)
   Genes: (ACBEEBDG_00481 and ACBEEBDG_01019 and ACBEEBDG_01020 and ACBEEBDG_02499 and ACBEEBDG_07604) or (ACBEEBDG_01019 and ACBEEBDG_01020 and ACBEEBDG_03853 and ACBEEBDG_05304 and ACBEEBDG_07604 and ACBEEBDG_07605)
   MetaNetX MNXR100923

Genes: ACBEEBDG_05160, ACBEEBDG_05533, ACBEEBDG_05354, ACBEEBDG_00481, ACBEEBDG_01019, ACBEEBDG_01020, ACBEEBDG_02499, ACBEEBDG_07604, ACBEEBDG_03853, ACBEEBDG_05304, ACBEEBDG_07605